Carotenoid biosynthesis in an organism or community that the file does not name
Subsystem of bin38.mdl (vicru93/Community-scale-metabolic-modelling-in-AD), a genome-scale metabolic model of an organism or community that the file does not name. It holds 3 reactions and 2 genes.
The model file names no subsystems; reactions are grouped by the subsystem or pathway that their identifiers have in BiGG, VMH, KEGG or MetaCyc, so a group may be only a fragment of its pathway.

1. Geranylgeranyl-diphosphate:geranylgeranyl-diphosphate geranylgeranyltransferase, EC 2.5.1.99, 2.5.1.32
   2 Geranylgeranyl diphosphate => PPi + H+ + Prephytoene diphosphate  (cytosol)
   Genes: bin38_IDBA_re-assembly_contigs.fa_assembly.RAST.CDS.1231 and bin38_IDBA_re-assembly_contigs.fa_assembly.RAST.CDS.1231_mRNA
   Rhea 22299, 22297; KEGG R02065; MetaNetX MNXR138705

2. prephytoene diphosphate:geranylgeranyl-diphosphate geranylgeranyltransferase, EC 2.5.1.32
   Prephytoene diphosphate => PPi + H+ + 15-cis-Phytoene  (cytosol)
   Genes: bin38_IDBA_re-assembly_contigs.fa_assembly.RAST.CDS.1231 and bin38_IDBA_re-assembly_contigs.fa_assembly.RAST.CDS.1231_mRNA
   Rhea 34482, 34480; KEGG R04218; MetaNetX MNXR139263

3. prephytoene diphosphate:geranylgeranyl-diphosphate geranylgeranyltransferase, EC 2.5.1.32
   Prephytoene diphosphate => PPi + H+ + Phytoene  (cytosol)
   Genes: bin38_IDBA_re-assembly_contigs.fa_assembly.RAST.CDS.1231 and bin38_IDBA_re-assembly_contigs.fa_assembly.RAST.CDS.1231_mRNA
   Rhea 10919; KEGG R07270; MetaNetX MNXR139516